Beta-alanine metabolism in Bifidobacterium breve MCC 1128
Subsystem of AGORA2 Bifidobacterium breve MCC 1128, a genome-scale metabolic model of Bifidobacterium breve MCC 1128, version 2.01. It holds 3 reactions and 1 gene.

- 4-Aminobutanal + H2O + NAD+ -> 4-Aminobutanoate + 2 H+ + NADH in the cytosol. Aminobutyraldehyde Dehydrogenase (EC 1.2.1.-, 1.2.1.19, 1.2.1.3), encoded by BBM1128_RS08395.
- 4-Aminobutanal + H2O + NADP+ <-> 4-Aminobutanoate + 2 H+ + NADPH in the cytosol. 4-Aminobutyraldehyde:nad[c]+ oxidoreductase (EC 1.2.1.3), encoded by BBM1128_RS08395.
- beta-Aminopropion aldehyde + H2O + NAD+ -> beta-alanine + 2 H+ + NADH in the cytosol. Beta-Aminopropion Aldehyde:NAD+ Oxidoreductase, encoded by BBM1128_RS08395.